KBase model GCF_000317575.1: Cofactor and Prosthetic Group Biosynthesis
Organism: Stanieria cyanosphaera PCC 7437
5 reactions and 10 genes.
The model file names no subsystems; reactions are grouped by the subsystem or pathway that their identifiers have in BiGG, VMH, KEGG or MetaCyc, so a group may be only a fragment of its pathway.

1. Biotin synthase, EC 2.8.1.6
   S-Adenosyl-L-methionine + S + Dethiobiotin => L-Methionine + H+ + BIOT + 5'-Deoxyadenosine  (cytosol)
   Genes: STA7437_RS03355

2. 2C-methyl-D-erythritol 2,4 cyclodiphosphate dehydratase
   NADH + H+ + 2-C-methyl-D-erythritol2-4-cyclodiphosphate => H2O + NAD + 1-Hydroxy-2-methyl-2-butenyl 4-diphosphate  (cytosol)
   Genes: STA7437_RS10475

3. thiazole phosphate synthesis
   ATP + L-Tyrosine + L-Cysteine + 1-deoxy-D-xylulose5-phosphate => H2O + CO2 + PPi + AMP + L-Alanine + 2 H+ + 4-Methyl-5--2-phosphoethyl-thiazole + 4-Hydroxy-benzylalcohol  (cytosol)
   Genes: STA7437_RS09070 and STA7437_RS09875 and STA7437_RS10355 and STA7437_RS11165 and STA7437_RS20950 and STA7437_RS17490 and STA7437_RS08015

4. Cobalt-precorrin-2 C(20)-methyltransferase, EC 2.1.1.151
   S-Adenosyl-L-methionine + 2 H+ + Cobalt-precorrin 2 <=> S-Adenosyl-homocysteine + Cobalt-precorrin 3  (cytosol)
   Genes: STA7437_RS06050

5. S-adenosylmethione:2-demethylmenaquinone methyltransferase
   S-Adenosyl-L-methionine + 2-Demethylmenaquinone 8 => S-Adenosyl-homocysteine + H+ + Menaquinone 8  (cytosol)